# Cardiolipin Biosynthesis CL(a-13:0/a-15:0/22:0/22:0) (SMP0411650)

Organism: Mus musculus
Category: Metabolite Pathway / Metabolic

## Reactions among these elements
1. Dihydroxyacetone phosphate + NADH => Glycerol 3-phosphate + NAD; catalyst: Glycerol-3-phosphate dehydrogenase [NAD(+)], cytoplasmic (Gpd1)
2. Anteisotridecanoyl-CoA + Glycerol 3-phosphate => Coenzyme A + LysoPA(a-13:0/0:0); catalyst: Glycerol-3-phosphate acyltransferase
3. LysoPA(a-13:0/0:0) + Anteisopentadecanoyl-CoA => PA(a-13:0/a-15:0) + Coenzyme A; catalyst: 1-Acyl-sn-glycerol-3-phosphate acyltransferase epsilon
4. Cytidine triphosphate + PA(a-13:0/a-15:0) => Pyrophosphate + CDP-DG(a-13:0/a-15:0); catalyst: Phosphatidate cytidylyltransferase 2
5. CDP-DG(a-13:0/a-15:0) + Glycerol 3-phosphate => PGP(a-13:0/a-15:0) + Cytidine monophosphate; catalyst: CDP-diacylglycerol--glycerol-3-phosphate 3-phosphatidyltransferase, mitochondrial

## Proteins
Glycerol-3-phosphate dehydrogenase [NAD(+)], cytoplasmic (Gpd1, P13707); Glycerol-3-phosphate dehydrogenase [NAD(+)], cytoplasmic (Gpd1, Q5DTS5); 1-Acyl-sn-glycerol-3-phosphate acyltransferase epsilon (Agpat5, Q9D1E8); 1-acyl-sn-glycerol-3-phosphate acyltransferase epsilon (Agpat5, Q8CGN6); Phosphatidate cytidylyltransferase 2 (Cds2, Q99L43); Phosphatidate cytidylyltransferase 2 (Cds2, Q6NSU1); CDP-diacylglycerol--glycerol-3-phosphate 3-phosphatidyltransferase, mitochondrial (Pgs1, Q8BHF7); CDP-diacylglycerol--glycerol-3-phosphate 3-phosphatidyltransferase, mitochondrial (Pgs1, Q8R4R7); Phosphatidylglycerophosphatase and protein-tyrosine phosphatase 1 (Ptpmt1, Q66GT5); Phosphatidylglycerophosphatase and protein-tyrosine phosphatase 1 (Ptpmt1, Q9D622); Glycerol-3-phosphate acyltransferase; Cardiolipin synthase

## Genes in the diagram
Gpam, Crls1

## Metabolites
Anteisopentadecanoyl-CoA; Anteisotridecanoyl-CoA; CDP-DG(22:0/22:0); CDP-DG(a-13:0/a-15:0); Coenzyme A; Cytidine monophosphate; Cytidine triphosphate; Dihydroxyacetone phosphate; Glycerol 3-phosphate; Hydrogen Ion; LysoPA(a-13:0/0:0); NAD; NADH; PA(a-13:0/a-15:0); PG(16:0/16:0); PGP(a-13:0/a-15:0); Phosphate; Pyrophosphate; Water

## Summary
Cardiolipin (CL) is an important component of the inner mitochondrial membrane where it constitutes about 20% of the total lipid composition. It is essential for the optimal function of numerous enzymes that are involved in mitochondrial energy metabolism (Wikipedia). Cardiolipin biosynthesis occurs mainly in the mitochondria, but there also exists an alternative synthesis route for CDP-diacylglycerol that takes place in the endoplasmic reticulum. This second route may supplement this pathway. All membrane-localized enzymes are coloured dark green in the image. First, dihydroxyacetone phosphate (or glycerone phosphate) from glycolysis is used by the cytosolic enzyme glycerol-3-phosphate dehydrogenase [NAD(+)] to synthesize sn-glycerol 3-phosphate. Second, the mitochondrial outer membrane enzyme glycerol-3-phosphate acyltransferase esterifies an acyl-group to the sn-1 position of sn-glycerol 3-phosphate to form 1-acyl-sn-glycerol 3-phosphate (lysophosphatidic acid or LPA). Third, the enzyme 1-acyl-sn-glycerol-3-phosphate acyltransferase converts LPA into phosphatidic acid (PA or 1,2-diacyl-sn-glycerol 3-phosphate) by esterifying an acyl-group to the sn-2 position of the glycerol backbone. PA is then transferred to the inner mitochondrial membrane to continue cardiolipin synthesis. Fourth, magnesium-dependent phosphatidate cytidylyltransferase catalyzes the conversion of PA into CDP-diacylglycerol. Fifth, CDP-diacylglycerol--glycerol-3-phosphate 3-phosphatidyltransferase synthesizes phosphatidylglycerophosphate (PGP). Sixth, phosphatidylglycerophosphatase and protein-tyrosine phosphatase dephosphorylates PGP to form phosphatidylglycerol (PG). Last, cardiolipin synthase catalyzes the synthesis of cardiolipin by transferring a phosphatidyl group from a second CDP-diacylglycerol to PG. It requires a divalent metal cation cofactor.

## References
PMID 3027100, PMID 3755721, PMID 3015943, PMID 1721057, PMID 16682971, PMID 16141072